Cardiolipin Biosynthesis CL(i-13:0/i-19:0/i-17:0/a-25:0) (SMP0059382, PW060321)

Organism: Homo sapiens
Category: Disease

Summary
Cardiolipin (CL) is an important component of the inner mitochondrial membrane where it constitutes about 20% of the total lipid composition. It is essential for the optimal function of numerous enzymes that are involved in mitochondrial energy metabolism. (Wikipedia) Cardiolipin biosynthesis occurs mainly in the mitochondria, but there also exists an alternative synthesis route for CDP-diacylglycerol that takes place in the endoplasmic reticulum. This second route may supplement this pathway. All membrane-localized enzymes are coloured dark green in the image. First, dihydroxyacetone phosphate (or glycerone phosphate) from glycolysis is used by the cytosolic enzyme glycerol-3-phosphate dehydrogenase [NAD(+)] to synthesize sn-glycerol 3-phosphate. Second, the mitochondrial outer membrane enzyme glycerol-3-phosphate acyltransferase esterifies an acyl-group to the sn-1 position of sn-glycerol 3-phosphate to form 1-acyl-sn-glycerol 3-phosphate (lysophosphatidic acid or LPA). Third, the enzyme 1-acyl-sn-glycerol-3-phosphate acyltransferase converts LPA into phosphatidic acid (PA or 1,2-diacyl-sn-glycerol 3-phosphate) by esterifying an acyl-group to the sn-2 position of the glycerol backbone. PA is then transferred to the inner mitochondrial membrane to continue cardiolipin synthesis. Fourth, magnesium-dependent phosphatidate cytidylyltransferase catalyzes the conversion of PA into CDP-diacylglycerol. Fifth, CDP-diacylglycerol--glycerol-3-phosphate 3-phosphatidyltransferase synthesizes phosphatidylglycerophosphate (PGP). Sixth, phosphatidylglycerophosphatase and protein-tyrosine phosphatase dephosphorylates PGP to form phosphatidylglycerol (PG). Last, cardiolipin synthase catalyzes the synthesis of cardiolipin by transferring a phosphatidyl group from a second CDP-diacylglycerol to PG. It requires a divalent metal cation cofactor. Newly synthesized cardiolipins undergo remodeling, a process carried out by the enzyme tafazzin. A mutated tafazzin gene disrupts this post-synthetic remodeling and causes Barth syndrome (BTHS), an X-linked human disease (PMID: 16973164). BTHS patients seem to lack acyl specificity and consequently, many potential cardiolipin species can exist (PMID: 16226238).

Reactions and transport
1. NADH + Dihydroxyacetone phosphate + Hydrogen Ion => NAD + Glycerol 3-phosphate; catalyst: Glycerol-3-phosphate dehydrogenase [NAD(+)], cytoplasmic (GPD1)
2. Isotridecanoyl-CoA + Glycerol 3-phosphate => Coenzyme A + LPA(i-13:0/0:0); catalyst: Glycerol-3-phosphate acyltransferase 1, mitochondrial (GPAM)
3. LPA(i-13:0/0:0) + Isononadecanoyl-CoA => Coenzyme A + PA(i-13:0/i-19:0); catalyst: 1-acyl-sn-glycerol-3-phosphate acyltransferase epsilon (AGPAT5)
4. Cytidine triphosphate + PA(i-13:0/i-19:0) => CDP-DG(i-13:0/i-19:0) + Pyrophosphate; catalyst: Phosphatidate cytidylyltransferase 2 (CDS2); EC 2.7.7.41
5. CDP-DG(i-13:0/i-19:0) + Glycerol 3-phosphate => PGP(i-13:0/i-19:0) + Cytidine monophosphate; catalyst: CDP-diacylglycerol--glycerol-3-phosphate 3-phosphatidyltransferase, mitochondrial (PGS1); EC 2.7.8.5
6. PGP(i-13:0/i-19:0) + Water => PG(i-13:0/i-19:0) + Phosphate; catalyst: Phosphatidylglycerophosphatase and protein-tyrosine phosphatase 1 (PTPMT1)
7. PG(i-13:0/i-19:0) + CDP-DG(i-17:0/a-25:0) => Cytidine monophosphate + CL(i-13:0/i-19:0/i-17:0/a-25:0); catalyst: Cardiolipin synthase (CRLS1)

Linked pathways
Glycolysis via Dihydroxyacetone phosphate

Proteins
Phosphatidate cytidylyltransferase 2 (CDS2, O95674); Cardiolipin synthase (CRLS1, Q9UJA2); CDP-diacylglycerol--glycerol-3-phosphate 3-phosphatidyltransferase, mitochondrial (PGS1, Q32NB8); Glycerol-3-phosphate acyltransferase 1, mitochondrial (GPAM, Q9HCL2); Glycerol-3-phosphate dehydrogenase [NAD(+)], cytoplasmic (GPD1, P21695); Phosphatidylglycerophosphatase and protein-tyrosine phosphatase 1 (PTPMT1, Q8WUK0); 1-acyl-sn-glycerol-3-phosphate acyltransferase epsilon (AGPAT5, Q9NUQ2)

Metabolites
CDP-DG(i-13:0/i-19:0); CDP-DG(i-17:0/a-25:0); CL(i-13:0/i-19:0/i-17:0/a-25:0); Coenzyme A; Cytidine monophosphate; Cytidine triphosphate; Dihydroxyacetone phosphate; Glycerol 3-phosphate; Hydrogen Ion; Isononadecanoyl-CoA; Isotridecanoyl-CoA; LPA(i-13:0/0:0); NAD; NADH; PA(i-13:0/i-19:0); PG(i-13:0/i-19:0); PGP(i-13:0/i-19:0); Phosphate; Pyrophosphate; Water

References
PMID 16678169, PMID 21173190, PMID 22409430, PMID 18238778, PMID 16460752, PMID 24549054, PMID 7772607, PMID 14702039, PMID 17974005